AGORA2 Escherichia coli H30: N-glycan degradation
Organism: Escherichia coli H30
8 reactions and 9 genes.

- CMP-N-acetyl-beta-neuraminate(2-) + alpha-N-acetylneuraminosyl-(2->3)-beta-D-galactosyl-(1->4)-beta-D-glucosylceramide(1-) ⇌ CMP + GD3 + H+ in the cytosol. CMP-N-acetylneuraminate:alpha-N-acetylneuraminyl-2,3-beta-D-galactoside alpha-2,8-N-acetylneuraminyltransferase, encoded by WP_000347215.1 or ECH30_RS0109960.
- alpha-N-Acetylneuraminyl-2,3-beta-D-galactosyl-R + CMP-N-acetyl-beta-neuraminate(2-) ⇌ alpha-N-Acetylneuraminyl-2,8-alpha-N-acetylneuraminyl-2,3-beta-D- galactosyl-R + CMP + H+ in the cytosol. CMP-N-acetylneuraminate:alpha-N-acetylneuraminyl-2,3-beta-D-galactoside alpha-2,8-N-acetylneuraminyltransferase, encoded by ECH30_RS0109960 or WP_000347215.1.
- N-acetylneuraminate + GT1b ⇌ GQ1 + H2O in the cytosol. Acylneuraminyl hydrolase, encoded by WP_000871478.1.
- N-acetylneuraminate + D-galactosyl-N-acylsphingosine + H+ ⇌ N-Acetylneuraminyl-Galactosylceramide + H2O in the cytosol. Acylneuraminyl hydrolase, encoded by WP_000871478.1.
- D-galactopyranose 1-phosphate + H2O ⇌ L-Galactose + phosphate in the cytosol. beta-L-galactose-1-phosphate phosphohydrolase, encoded by WP_001302045.1.
- Dolichyl phosphate D-mannose, human liver homolog + 10 H2O ⇌ dolichyl phosphate(2-) + 10 H+ + 10 D-Mannose in the cytosol. Dolichyl-beta-D-mannosyl-phosphate dolichylphosphohydrolase, encoded by WP_001302384.1.
- ganglioside GM1 + H2O ⇌ N-Acetyl-D-galactosaminyl-1,4-beta-N-acetylneuraminyl-2,3-alpha-D- galactosyl-1,4-beta-D-glucosylceramide + D-Galactose in the cytosol. D-Galactosyl-N-acetyl-D-galactosaminyl-(N-acetylneuraminyl)-D- galactosyl-D-glucosylceramide galactohydrolase, encoded by WP_000177947.1 or ECH30_RS0110360.
- D-Galactosyl-1,4-beta-D-glucosyl-R + UDP-D-galactose(2-) ⇌ D-Galactosyl-1,3-beta-D-galactosyl-1,4-beta-D-glucosyl-R + H+ + UDP in the cytosol. UDP-alpha-D-galactose:D-galactosyl-(1->4)-beta-D-glucosyl-R 3-beta-galactosyltransferase, encoded by ECH30_RS0111420 or WP_000139661.1.